Secondary bile acid biosynthesis - Brucella abortus BDW
KEGG pathway babb00121
Organism: Brucella abortus BDW (Prokaryotes > Bacteria > Alphaproteobacteria > Brucella)
The steps and any description are KEGG's general ones. This genome's genes are matched to them by orthology.
Class: Metabolism > Lipid metabolism

The secondary bile acids are derived from the primary bile acids by the enzymatic action of intestinal bacteria through the process of deconjugation and dehydroxylation. The secondary bile acids in humans include deoxycholic acid and lithocholic acid, formed from the 7alpha-dehydroxylation of cholic acid and chenodeoxycholic acid, respectively.

Genes
DK48_671: linear amide C-N hydrolase, choloylglycine hydrolase family protein [K01442; EC 3.5.1.24]
DK48_533: short chain dehydrogenase family protein [K00076; EC 1.1.1.159]
hdhA (DK48_534): 7-alpha-hydroxysteroid dehydrogenase [K00076; EC 1.1.1.159]
